Pyrimidine metabolism in an organism or community that the file does not name
Subsystem of SRR9222405.asm1 (Gibbons-Lab/2021_microbiome_course_data), a genome-scale metabolic model of an organism or community that the file does not name. It holds 21 reactions and 10 genes.
The model file names no subsystems; reactions are grouped by the subsystem or pathway that their identifiers have in BiGG, VMH, KEGG or MetaCyc, so a group may be only a fragment of its pathway.

1. DATP:cytidine 5'-phosphotransferase (DATCY), EC 2.7.1.48
   Cytidine + DATP -> CMP + DADP + H+  (cytosol)
   Genes: k141_199_225

2. DATP:uridine 5'-phosphotransferase (DATUP), EC 2.7.1.48
   DATP + Uridine -> DADP + H+ + UMP  (cytosol)
   Genes: k141_199_225

3. DCMP deaminase (DCMPDA), EC 3.5.4.12
   DCMP + H2O + H+ -> DUMP + Ammonium  (cytosol)
   Genes: k141_375_14 or k141_558_41

4. Thymidylate synthase (FAD dependent) (TMDS3), EC 2.1.1.148
   DUMP + H+ + 5,10-Methylenetetrahydrofolate + Nicotinamide adenine dinucleotide phosphate - reduced -> DTMP + Nicotinamide adenine dinucleotide phosphate + 5,6,7,8-Tetrahydrofolate  (cytosol)
   Genes: k141_324_104

5. DGTP:cytidine 5'-phosphotransferase (DGTCY), EC 2.7.1.48
   Cytidine + DGTP -> CMP + DGDP + H+  (cytosol)
   Genes: k141_199_225

6. DGTP:uridine 5'-phosphotransferase (DGTUP), EC 2.7.1.48
   DGTP + Uridine -> DGDP + H+ + UMP  (cytosol)
   Genes: k141_199_225

7. Dihydropyrimidinase (DHPD), EC 3.5.2.2
   5,6-dihydrouracil + H2O -> N-Carbamoyl-beta-alanine + H+  (cytosol)
   Genes: k141_166_132 or k141_223_17

8. Beta-ureidopropionase (BUPN), EC 3.5.1.6
   N-Carbamoyl-beta-alanine + H2O + 2 H+ -> Beta-Alanine + CO2 + Ammonium  (cytosol)
   Genes: k141_224_31

9. DTTP:cytidine 5'-phosphotransferase (DTTGY), EC 2.7.1.48
   Cytidine + DTTP -> CMP + DTDP + H+  (cytosol)
   Genes: k141_199_225

10. DTTP:uridine 5'-phosphotransferase (DTTUP), EC 2.7.1.48
   DTTP + Uridine -> DTDP + H+ + UMP  (cytosol)
   Genes: k141_199_225

11. RNTR3_2
   CTP + Reduced FMN -> DCTP + FMN C17H19N4O9P + H2O  (cytosol)
   Genes: k141_81_29

12. DCTP:cytidine 5'-phosphotransferase (DCTCP), EC 2.7.1.48
   Cytidine + DCTP -> CMP + DCDP + H+  (cytosol)
   Genes: k141_199_225

13. DCTP:uridine 5'-phosphotransferase (DCTUP), EC 2.7.1.48
   DCTP + Uridine -> DCDP + H+ + UMP  (cytosol)
   Genes: k141_199_225

14. RNTR4_2
   Reduced FMN + UTP -> DUTP + FMN C17H19N4O9P + H2O  (cytosol)
   Genes: k141_81_29

15. DUTP:cytidine 5'-phosphotransferase (DUTCP), EC 2.7.1.48
   Cytidine + DUTP <-> CMP + DUDP + H+  (cytosol)
   Genes: k141_199_225

16. DUTP:uridine 5'-phosphotransferase (DUTUP), EC 2.7.1.48
   DUTP + Uridine -> DUDP + H+ + UMP  (cytosol)
   Genes: k141_199_225

17. UTP:cytidine 5'-phosphotransferase (UTCY), EC 2.7.1.48
   Cytidine + UTP -> CMP + H+ + UDP  (cytosol)
   Genes: k141_199_225

18. UTP:uridine 5'-phosphotransferase (UTUP), EC 2.7.1.48
   Uridine + UTP -> H+ + UDP + UMP  (cytosol)
   Genes: k141_199_225

19. ITP:cytidine 5'-phosphotransferase (ITCY), EC 2.7.1.48
   Cytidine + ITP -> CMP + H+ + IDP  (cytosol)
   Genes: k141_199_225 or k141_526_58

20. Pyruvate kinase(5) (PYK5), EC 2.7.1.40
   H+ + IDP + Phosphoenolpyruvate -> ITP + Pyruvate  (cytosol)
   Genes: k141_152_73

21. Uridine kinase (ITP:Uridine) (URIK3), EC 2.7.1.48
   ITP + Uridine -> H+ + IDP + UMP  (cytosol)
   Genes: k141_199_225 or k141_526_58